Pathway: RNA degradation - Escherichia coli W
KEGG pathway elw03018
Organism: Escherichia coli W (Prokaryotes > Bacteria > Enterobacteria > Escherichia)
Projected from a reference pathway through KEGG orthologs, so not all of it need apply to this organism.
Class: Genetic Information Processing > Folding, sorting and degradation

The correct processing, quality control and turnover of cellular RNA molecules are critical to many aspects in the expression of genetic information. In eukaryotes, two major pathways of mRNA decay exist and both pathways are initiated by poly(A) shortening of the mRNA. In the 5' to 3' pathway, this is followed by decapping which then permits the 5' to 3' exonucleolytic degradation of transcripts. In the 3' to 5' pathway, the exosome, a large multisubunit complex, plays a key role. The exosome exists in archaeal cells, too. In bacteria, endoribonuclease E, a key enzyme involved in RNA decay and processing, organizes a protein complex called degradosome. RNase E or R interacts with the phosphate-dependent exoribonuclease polynucleotide phosphorylase, DEAD-box helicases, and additional factors in the RNA-degrading complex.

## Genes
  rppH (ECW_m3072): nucleotide hydrolase [K08311; EC 3.6.1.-]
  rne (ECW_m1191): fused ribonucleaseE: endoribonuclease/RNA-binding protein/RNA degradosome binding protein [K08300; EC 3.1.26.12]
  rhlB (ECW_m4078): ATP-dependent RNA helicase [K03732; EC 5.6.2.7]
  eno (ECW_m2988): enolase [K01689; EC 4.2.1.11]
  pnp (ECW_m3434): polynucleotide phosphorylase/polyadenylase [K00962; EC 2.7.7.8]
  rhlE (ECW_m0853): RNA helicase [K11927; EC 5.6.2.7]
  rnr (ECW_m4541): exoribonuclease R, RNase R [K12573; EC 3.1.13.1]
  deaD (ECW_m3432): ATP-dependent RNA helicase [K05592; EC 5.6.2.7]
  recQ (ECW_m4124): ATP-dependent DNA helicase [K03654; EC 5.6.2.4]
  rho (ECW_m4080): transcription termination factor [K03628]
  pfkA (ECW_m4268): 6-phosphofructokinase I [K00850; EC 2.7.1.11]
  dnaK (ECW_m0014): chaperone HSP70, co-chaperone with DnaJ [K04043]
  groL (ECW_m4504): Cpn60 chaperonin GroEL, large subunit of GroESL [K04077; EC 5.6.1.7]
  hfq (ECW_m4534): HF-I, host factor for RNA phage Q beta replication [K03666]
  ppk (ECW_m2724): polyphosphate kinase, component of RNA degradosome [K00937; EC 2.7.4.1]
  pcnB (ECW_m0140): poly(A) polymerase I [K00970; EC 2.7.7.19]
